Pathway: Metabolic pathways - Nocardia otitidiscaviarum (part 2 of 9)
KEGG pathway nod01100
Organism: Nocardia otitidiscaviarum (Prokaryotes > Bacteria > Actinomycetota > Nocardia)
The steps and any description are KEGG's general ones. This genome's genes are matched to them by orthology.

Meromycolic acid biosynthesis, initiation and elongation FAS II (KasA) (module M00885, complete in this genome):
14) Ultra-long-chain mono-unsaturated (3R)-3-hydroxyacyl-[acyl-carrier protein] <=> Ultra-long-chain mono-unsaturated trans-2-enoyl-[acyl-carrier protein]. Ultra-long-chain mono-unsaturated (3R)-3-hydroxyacyl-[acyl-carrier protein] <=> Ultra-long-chain mono-unsaturated trans-2-enoyl-[acyl-carrier protein] + H2O (R13268, EC 4.2.1.-). Catalysed by meromycolic acid (3R)-3-hydroxyacyl-[acyl-carrier protein] dehydratase HadAB: hadB.
15) Ultra-long-chain mono-unsaturated trans-2-enoyl-[acyl-carrier protein] <=> Ultra-long-chain mono-unsaturated acyl-[acyl-carrier protein]. Ultra-long-chain mono-unsaturated acyl-[acyl-carrier protein] + NAD+ <=> Ultra-long-chain mono-unsaturated trans-2-enoyl-[acyl-carrier protein] + NADH + H+ (R13269, EC 1.3.1.118). Catalysed by meromycolic acid enoyl-[acyl-carrier protein] reductase: fabI.

Tetrahydrofolate biosynthesis, GTP => THF (module M00126, complete in this genome):
1) GTP <=> Formamidopyrimidine nucleoside triphosphate. GTP + H2O <=> Formamidopyrimidine nucleoside triphosphate (R00428, EC 3.5.4.16). Catalysed by GTP cyclohydrolase IA: folE (FOH10_29210).
2) Formamidopyrimidine nucleoside triphosphate <=> 2,5-Diaminopyrimidine nucleoside triphosphate. Formamidopyrimidine nucleoside triphosphate + H2O <=> 2,5-Diaminopyrimidine nucleoside triphosphate + Formate (R05046, EC 3.5.4.16). Catalysed by GTP cyclohydrolase IA: folE.
3) 2,5-Diaminopyrimidine nucleoside triphosphate <=> 2,5-Diamino-6-(5'-triphosphoryl-3',4'-trihydroxy-2'-oxopentyl)-amino-4-oxopyrimidine (R05048, EC 3.5.4.16). Catalysed by GTP cyclohydrolase IA: folE.
4) 2,5-Diamino-6-(5'-triphosphoryl-3',4'-trihydroxy-2'-oxopentyl)-amino-4-oxopyrimidine <=> 7,8-Dihydroneopterin 3'-triphosphate. 7,8-Dihydroneopterin 3'-triphosphate + H2O <=> 2,5-Diamino-6-(5'-triphosphoryl-3',4'-trihydroxy-2'-oxopentyl)-amino-4-oxopyrimidine (R04639, EC 3.5.4.16). Catalysed by GTP cyclohydrolase IA: folE.
5) 7,8-Dihydroneopterin 3'-triphosphate <=> Dihydroneopterin phosphate. Reaction R04638. No gene is listed for this step.
6) Dihydroneopterin phosphate <=> 7,8-Dihydroneopterin. Reaction R04621. No gene is listed for this step.
  Alternative to steps 5-6: 7,8-Dihydroneopterin 3'-triphosphate <=> 7,8-Dihydroneopterin. 7,8-Dihydroneopterin 3'-triphosphate + 3 H2O <=> 7,8-Dihydroneopterin + 3 Orthophosphate (R04620, EC 3.1.3.1). Catalysed by alkaline phosphatase D: FOH10_08105, FOH10_17005, FOH10_17450.
7) 7,8-Dihydroneopterin <=> 6-(Hydroxymethyl)-7,8-dihydropterin. 7,8-Dihydroneopterin <=> Glycolaldehyde + 6-(Hydroxymethyl)-7,8-dihydropterin (R03504, EC 4.1.2.25). Catalysed by 7,8-dihydroneopterin aldolase/epimerase/oxygenase: folB (FOH10_29200).
8) 6-(Hydroxymethyl)-7,8-dihydropterin <=> 6-Hydroxymethyl-7,8-dihydropterin diphosphate. ATP + 6-(Hydroxymethyl)-7,8-dihydropterin <=> AMP + 6-Hydroxymethyl-7,8-dihydropterin diphosphate (R03503, EC 2.7.6.3). Catalysed by 2-amino-4-hydroxy-6-hydroxymethyldihydropteridine diphosphokinase: folK (FOH10_29195).
9) From the product of step 7: 6-(Hydroxymethyl)-7,8-dihydropterin <=> Dihydropteroate. 6-(Hydroxymethyl)-7,8-dihydropterin + 4-Aminobenzoate <=> Dihydropteroate + H2O (R03066, EC 2.5.1.15). Catalysed by dihydropteroate synthase: folP (FOH10_02945), folP (FOH10_29205).
10) From the product of step 8: 6-Hydroxymethyl-7,8-dihydropterin diphosphate <=> Dihydropteroate. 6-Hydroxymethyl-7,8-dihydropterin diphosphate + 4-Aminobenzoate <=> Diphosphate + Dihydropteroate (R03067, EC 2.5.1.15). Catalysed by dihydropteroate synthase: folP.
11) Dihydropteroate <=> Dihydrofolate. ATP + Dihydropteroate + L-Glutamate <=> ADP + Orthophosphate + Dihydrofolate (R02237, EC 6.3.2.12, 6.3.2.17). Catalysed by dihydrofolate synthase / folylpolyglutamate synthase: FOH10_22875.
12) Dihydrofolate <=> Tetrahydrofolate. Tetrahydrofolate + NAD+ <=> Dihydrofolate + NADH + H+ (R00936, EC 1.5.1.3). Catalysed by dihydrofolate reductase: FOH10_00950. Alternatively: Tetrahydrofolate + NADP+ <=> Dihydrofolate + NADPH + H+ (R00939, EC 1.5.1.3). Catalysed by dihydrofolate reductase: FOH10_00950.

Pentose phosphate pathway (Pentose phosphate cycle) (module M00004, complete in this genome):
1) beta-D-Glucose 6-phosphate <=> D-Glucono-1,5-lactone 6-phosphate. beta-D-Glucose 6-phosphate + NADP+ <=> D-Glucono-1,5-lactone 6-phosphate + NADPH + H+ (R02736, EC 1.1.1.363, 1.1.1.49). Catalysed by glucose-6-phosphate 1-dehydrogenase: FOH10_16800. Alternatively: beta-D-Glucose 6-phosphate + NAD+ <=> D-Glucono-1,5-lactone 6-phosphate + NADH + H+ (R10907, EC 1.1.1.363). Catalysed by glucose-6-phosphate 1-dehydrogenase: FOH10_16800.
2) D-Glucono-1,5-lactone 6-phosphate <=> 6-Phospho-D-gluconate. D-Glucono-1,5-lactone 6-phosphate + H2O <=> 6-Phospho-D-gluconate (R02035, EC 3.1.1.31). Catalysed by 6-phosphogluconolactonase: pgl (FOH10_16810).
3) 6-Phospho-D-gluconate <=> D-Ribulose 5-phosphate. 6-Phospho-D-gluconate + NADP+ <=> D-Ribulose 5-phosphate + CO2 + NADPH + H+ (R01528, EC 1.1.1.44). Catalysed by 6-phosphogluconate dehydrogenase: gnd (FOH10_32875). Alternatively: 6-Phospho-D-gluconate + NAD+ <=> D-Ribulose 5-phosphate + CO2 + NADH + H+ (R10221, EC 1.1.1.343). Catalysed by 6-phosphogluconate dehydrogenase: gnd.
4) D-Ribulose 5-phosphate <=> D-Xylulose 5-phosphate. Reaction R01529 (rpe), as in step 13 of module M00165.
5) From the product of step 3: D-Ribulose 5-phosphate <=> D-Ribose 5-phosphate. Reaction R01056 (FOH10_19270, FOH10_23070), as in step 12 of module M00165.
6) D-Ribose 5-phosphate + D-Xylulose 5-phosphate <=> Sedoheptulose 7-phosphate + D-Glyceraldehyde 3-phosphate. Reaction R01641 (FOH10_16790), as in step 11 of module M00165.
7) Sedoheptulose 7-phosphate + D-Glyceraldehyde 3-phosphate <=> D-Erythrose 4-phosphate + D-Fructose 6-phosphate. Reaction R08575 (tal), as in step 9 of module M00165.
8) D-Erythrose 4-phosphate + D-Xylulose 5-phosphate <=> D-Fructose 6-phosphate + D-Glyceraldehyde 3-phosphate. Reaction R01067 (FOH10_16790), as in step 7 of module M00165.
9) D-Fructose 6-phosphate <=> alpha-D-Glucose 6-phosphate. alpha-D-Glucose 6-phosphate <=> D-Fructose 6-phosphate (R13199, EC 5.3.1.9). Catalysed by glucose-6-phosphate isomerase: FOH10_01080.
10) alpha-D-Glucose 6-phosphate <=> beta-D-Glucose 6-phosphate (R02739, EC 5.3.1.9). Catalysed by glucose-6-phosphate isomerase: FOH10_01080.

Valine/isoleucine biosynthesis, pyruvate => valine / 2-oxobutanoate => isoleucine (module M00019, complete in this genome):
1) Pyruvate <=> (S)-2-Acetolactate. (S)-2-Acetolactate + CO2 <=> 2 Pyruvate (R00226, EC 2.2.1.6). Catalysed by acetolactate synthase I/II/III large subunit: FOH10_21870, FOH10_32595; acetolactate synthase I/III small subunit: ilvN (FOH10_21865).
2) (S)-2-Acetolactate <=> 3-Hydroxy-3-methyl-2-oxobutanoic acid (R05071, EC 1.1.1.86). Catalysed by ketol-acid reductoisomerase: ilvC (FOH10_21860).
3) 3-Hydroxy-3-methyl-2-oxobutanoic acid => (R)-2,3-Dihydroxy-3-methylbutanoate. (R)-2,3-Dihydroxy-3-methylbutanoate + NADP+ <=> 3-Hydroxy-3-methyl-2-oxobutanoic acid + NADPH + H+ (R04440, EC 1.1.1.86). Catalysed by ketol-acid reductoisomerase: ilvC.
  Alternative to steps 2-3: (S)-2-Acetolactate => (R)-2,3-Dihydroxy-3-methylbutanoate. (R)-2,3-Dihydroxy-3-methylbutanoate + NADP+ <=> (S)-2-Acetolactate + NADPH + H+ (R04439, EC 1.1.1.86). Catalysed by ketol-acid reductoisomerase: ilvC.
4) (R)-2,3-Dihydroxy-3-methylbutanoate <=> 3-Methyl-2-oxobutanoic acid. (R)-2,3-Dihydroxy-3-methylbutanoate <=> 3-Methyl-2-oxobutanoic acid + H2O (R04441, EC 4.2.1.9). Catalysed by dihydroxy-acid dehydratase: ilvD (FOH10_10835), ilvD (FOH10_14580), ilvD (FOH10_21880).
5) 3-Methyl-2-oxobutanoic acid <=> L-Valine. L-Valine + 2-Oxoglutarate <=> 3-Methyl-2-oxobutanoic acid + L-Glutamate (R01214, EC 2.6.1.42). Catalysed by branched-chain amino acid aminotransferase: FOH10_07470.
6) New starting compound: 2-Oxobutanoate <=> (S)-2-Aceto-2-hydroxybutanoate. Pyruvate + 2-Oxobutanoate <=> (S)-2-Aceto-2-hydroxybutanoate + CO2 (R08648, EC 2.2.1.6). Catalysed by acetolactate synthase I/II/III large subunit: FOH10_21870, FOH10_32595; acetolactate synthase I/III small subunit: ilvN.
7) (S)-2-Aceto-2-hydroxybutanoate <=> (R)-3-Hydroxy-3-methyl-2-oxopentanoate (R05069, EC 1.1.1.86). Catalysed by ketol-acid reductoisomerase: ilvC.
8) (R)-3-Hydroxy-3-methyl-2-oxopentanoate => (R)-2,3-Dihydroxy-3-methylpentanoate. (R)-2,3-Dihydroxy-3-methylpentanoate + NADP+ <=> (R)-3-Hydroxy-3-methyl-2-oxopentanoate + NADPH + H+ (R05068, EC 1.1.1.86). Catalysed by ketol-acid reductoisomerase: ilvC.
9) (R)-2,3-Dihydroxy-3-methylpentanoate <=> (S)-3-Methyl-2-oxopentanoic acid. (R)-2,3-Dihydroxy-3-methylpentanoate <=> (S)-3-Methyl-2-oxopentanoic acid + H2O (R05070, EC 4.2.1.9). Catalysed by dihydroxy-acid dehydratase: ilvD.
10) (S)-3-Methyl-2-oxopentanoic acid <=> L-Isoleucine. L-Isoleucine + 2-Oxoglutarate <=> (S)-3-Methyl-2-oxopentanoic acid + L-Glutamate (R02199, EC 2.6.1.42). Catalysed by branched-chain amino acid aminotransferase: FOH10_07470.

De novo purine biosynthesis, PRPP + glutamine => IMP (module M00048, complete in this genome):
1) 5-Phospho-alpha-D-ribose 1-diphosphate + L-Glutamine <=> 5-Phosphoribosylamine. 5-Phosphoribosylamine + Diphosphate + L-Glutamate <=> L-Glutamine + 5-Phospho-alpha-D-ribose 1-diphosphate + H2O (R01072, EC 2.4.2.14). Catalysed by amidophosphoribosyltransferase: FOH10_28125.
2) 5-Phosphoribosylamine <=> 5'-Phosphoribosylglycinamide. ATP + 5-Phosphoribosylamine + Glycine <=> ADP + Orthophosphate + 5'-Phosphoribosylglycinamide (R04144, EC 6.3.4.13). Catalysed by phosphoribosylamine---glycine ligase: purD (FOH10_28310).
3) 5'-Phosphoribosylglycinamide <=> 5'-Phosphoribosyl-N-formylglycinamide. 10-Formyltetrahydrofolate + 5'-Phosphoribosylglycinamide <=> Tetrahydrofolate + 5'-Phosphoribosyl-N-formylglycinamide (R04325, EC 2.1.2.2). Catalysed by phosphoribosylglycinamide formyltransferase 1: FOH10_01155.
4) 5'-Phosphoribosyl-N-formylglycinamide <=> 2-(Formamido)-N1-(5'-phosphoribosyl)acetamidine. ATP + 5'-Phosphoribosyl-N-formylglycinamide + L-Glutamine + H2O <=> ADP + Orthophosphate + 2-(Formamido)-N1-(5'-phosphoribosyl)acetamidine + L-Glutamate (R04463, EC 6.3.5.3). Catalysed by phosphoribosylformylglycinamidine synthase subunit PurS: purS (FOH10_28240); phosphoribosylformylglycinamidine synthase subunit PurQ / glutaminase: purQ (FOH10_28235); phosphoribosylformylglycinamidine synthase subunit PurL: purL (FOH10_28160).
5) 2-(Formamido)-N1-(5'-phosphoribosyl)acetamidine <=> Aminoimidazole ribotide. ATP + 2-(Formamido)-N1-(5'-phosphoribosyl)acetamidine <=> ADP + Orthophosphate + Aminoimidazole ribotide (R04208, EC 6.3.3.1). Catalysed by phosphoribosylformylglycinamidine cyclo-ligase: FOH10_28120.
6) Aminoimidazole ribotide <=> 5-Carboxyamino-1-(5-phospho-D-ribosyl)imidazole. ATP + Aminoimidazole ribotide + HCO3- <=> ADP + Orthophosphate + 5-Carboxyamino-1-(5-phospho-D-ribosyl)imidazole (R07404, EC 6.3.4.18). Catalysed by 5-(carboxyamino)imidazole ribonucleotide synthase: FOH10_25415.
7) 5-Carboxyamino-1-(5-phospho-D-ribosyl)imidazole <=> 1-(5-Phospho-D-ribosyl)-5-amino-4-imidazolecarboxylate (R07405, EC 5.4.99.18). Catalysed by 5-(carboxyamino)imidazole ribonucleotide mutase: purE (FOH10_25410).
8) 1-(5-Phospho-D-ribosyl)-5-amino-4-imidazolecarboxylate <=> 1-(5'-Phosphoribosyl)-5-amino-4-(N-succinocarboxamide)-imidazole. ATP + 1-(5-Phospho-D-ribosyl)-5-amino-4-imidazolecarboxylate + L-Aspartate <=> ADP + Orthophosphate + 1-(5'-Phosphoribosyl)-5-amino-4-(N-succinocarboxamide)-imidazole (R04591, EC 6.3.2.6). Catalysed by phosphoribosylaminoimidazole-succinocarboxamide synthase: FOH10_23110.
9) 1-(5'-Phosphoribosyl)-5-amino-4-(N-succinocarboxamide)-imidazole <=> 1-(5'-Phosphoribosyl)-5-amino-4-imidazolecarboxamide. 1-(5'-Phosphoribosyl)-5-amino-4-(N-succinocarboxamide)-imidazole <=> Fumarate + 1-(5'-Phosphoribosyl)-5-amino-4-imidazolecarboxamide (R04559, EC 4.3.2.2). Catalysed by adenylosuccinate lyase: FOH10_28290.
10) 1-(5'-Phosphoribosyl)-5-amino-4-imidazolecarboxamide <=> 1-(5'-Phosphoribosyl)-5-formamido-4-imidazolecarboxamide. 10-Formyltetrahydrofolate + 1-(5'-Phosphoribosyl)-5-amino-4-imidazolecarboxamide <=> Tetrahydrofolate + 1-(5'-Phosphoribosyl)-5-formamido-4-imidazolecarboxamide (R04560, EC 2.1.2.3). Catalysed by phosphoribosylaminoimidazolecarboxamide formyltransferase / IMP cyclohydrolase: purH (FOH10_01160).
11) 1-(5'-Phosphoribosyl)-5-formamido-4-imidazolecarboxamide <=> IMP. IMP + H2O <=> 1-(5'-Phosphoribosyl)-5-formamido-4-imidazolecarboxamide (R01127, EC 3.5.4.10). Catalysed by phosphoribosylaminoimidazolecarboxamide formyltransferase / IMP cyclohydrolase: purH.

Glycolysis (Embden-Meyerhof pathway), glucose => pyruvate (module M00001, complete in this genome):
1) alpha-D-Glucose <=> alpha-D-Glucose 6-phosphate. ATP + alpha-D-Glucose <=> ADP + alpha-D-Glucose 6-phosphate (R01786, EC 2.7.1.2). Catalysed by glucokinase: FOH10_04440; glucokinase: FOH10_08295, FOH10_34460. Alternatively: Polyphosphate + alpha-D-Glucose <=> Polyphosphate + alpha-D-Glucose 6-phosphate (R02189, EC 2.7.1.63). Catalysed by polyphosphate glucokinase: FOH10_18690.
2) alpha-D-Glucose 6-phosphate <=> D-Fructose 6-phosphate. Reaction R13199 (FOH10_01080), as in step 9 of module M00004.
3) D-Fructose 6-phosphate <=> D-Fructose 1,6-bisphosphate. ATP + D-Fructose 6-phosphate <=> ADP + D-Fructose 1,6-bisphosphate (R00756, EC 2.7.1.11). Catalysed by 6-phosphofructokinase 2: FOH10_14935; ATP-dependent phosphofructokinase / diphosphate-dependent phosphofructokinase: FOH10_21945.
4) D-Fructose 1,6-bisphosphate <=> Glycerone phosphate + D-Glyceraldehyde 3-phosphate. Reaction R01068 (fbaA), as in step 5 of module M00165.
5) Glycerone phosphate <=> D-Glyceraldehyde 3-phosphate. Reaction R01015 (FOH10_17020), as in step 4 of module M00165.
6) D-Glyceraldehyde 3-phosphate <=> 3-Phospho-D-glyceroyl phosphate. Reaction R01061 (FOH10_06625, gap), as in step 3 of module M00165.
7) 3-Phospho-D-glyceroyl phosphate <=> 3-Phospho-D-glycerate. Reaction R01512 (FOH10_17025), as in step 2 of module M00165.
8) 3-Phospho-D-glycerate <=> 2-Phospho-D-glycerate. 2-Phospho-D-glycerate <=> 3-Phospho-D-glycerate (R01518, EC 5.4.2.11). Catalysed by 2,3-bisphosphoglycerate-dependent phosphoglycerate mutase: FOH10_34465.
9) 2-Phospho-D-glycerate <=> Phosphoenolpyruvate. 2-Phospho-D-glycerate <=> Phosphoenolpyruvate + H2O (R00658, EC 4.2.1.11). Catalysed by enolase 1/2/3: FOH10_01940.
10) Phosphoenolpyruvate <=> Pyruvate. ATP + Pyruvate <=> ADP + Phosphoenolpyruvate (R00200, EC 2.7.1.40). Catalysed by pyruvate kinase: pyk (FOH10_08970).

Histidine biosynthesis, PRPP => histidine (module M00026, complete in this genome):
1) 5-Phospho-alpha-D-ribose 1-diphosphate <=> 1-(5-Phospho-D-ribosyl)-ATP. 1-(5-Phospho-D-ribosyl)-ATP + Diphosphate <=> ATP + 5-Phospho-alpha-D-ribose 1-diphosphate (R01071, EC 2.4.2.17). Catalysed by ATP phosphoribosyltransferase: FOH10_12225.
2) 1-(5-Phospho-D-ribosyl)-ATP <=> Phosphoribosyl-AMP. 1-(5-Phospho-D-ribosyl)-ATP + H2O <=> Phosphoribosyl-AMP + Diphosphate (R04035, EC 3.6.1.31). Catalysed by phosphoribosyl-ATP pyrophosphohydrolase: FOH10_12220.
3) Phosphoribosyl-AMP <=> 5-(5-Phospho-D-ribosylaminoformimino)-1-(5-phosphoribosyl)-imidazole-4-carboxamide. Phosphoribosyl-AMP + H2O <=> 5-(5-Phospho-D-ribosylaminoformimino)-1-(5-phosphoribosyl)-imidazole-4-carboxamide (R04037, EC 3.5.4.19). Catalysed by phosphoribosyl-AMP cyclohydrolase: hisI (FOH10_08885).
4) 5-(5-Phospho-D-ribosylaminoformimino)-1-(5-phosphoribosyl)-imidazole-4-carboxamide <=> N-(5'-Phospho-D-1'-ribulosylformimino)-5-amino-1-(5''-phospho-D-ribosyl)-4-imidazolecarboxamide (R04640, EC 5.3.1.16). Catalysed by phosphoribosyl isomerase A: priA (FOH10_08870).
5) N-(5'-Phospho-D-1'-ribulosylformimino)-5-amino-1-(5''-phospho-D-ribosyl)-4-imidazolecarboxamide <=> D-erythro-1-(Imidazol-4-yl)glycerol 3-phosphate. N-(5'-Phospho-D-1'-ribulosylformimino)-5-amino-1-(5''-phospho-D-ribosyl)-4-imidazolecarboxamide + L-Glutamine <=> D-erythro-1-(Imidazol-4-yl)glycerol 3-phosphate + 1-(5'-Phosphoribosyl)-5-amino-4-imidazolecarboxamide + L-Glutamate (R04558, EC 4.3.2.10). Catalysed by imidazole glycerol-phosphate synthase subunit HisF: hisF (FOH10_08880); imidazole glycerol-phosphate synthase subunit HisH: hisH (FOH10_08855).
6) D-erythro-1-(Imidazol-4-yl)glycerol 3-phosphate <=> 3-(Imidazol-4-yl)-2-oxopropyl phosphate. D-erythro-1-(Imidazol-4-yl)glycerol 3-phosphate <=> 3-(Imidazol-4-yl)-2-oxopropyl phosphate + H2O (R03457, EC 4.2.1.19). Catalysed by imidazoleglycerol-phosphate dehydratase: hisB (FOH10_08850).
7) 3-(Imidazol-4-yl)-2-oxopropyl phosphate <=> L-Histidinol phosphate. L-Histidinol phosphate + 2-Oxoglutarate <=> 3-(Imidazol-4-yl)-2-oxopropyl phosphate + L-Glutamate (R03243, EC 2.6.1.9). Catalysed by histidinol-phosphate aminotransferase: FOH10_06945, FOH10_08845, hisC (FOH10_30485), FOH10_32580.
8) L-Histidinol phosphate <=> L-Histidinol. L-Histidinol phosphate + H2O <=> L-Histidinol + Orthophosphate (R03013, EC 3.1.3.15). Catalysed by histidinol-phosphatase: hisN (FOH10_04895).
9) L-Histidinol <=> L-Histidinal. L-Histidinol + NAD+ <=> L-Histidinal + NADH + H+ (R03012, EC 1.1.1.23). Catalysed by histidinol dehydrogenase: hisD (FOH10_08840).
10) L-Histidinal <=> L-Histidine. L-Histidinal + H2O + NAD+ <=> L-Histidine + NADH + H+ (R01163, EC 1.1.1.23). Catalysed by histidinol dehydrogenase: hisD.

Lysine biosynthesis, succinyl-DAP pathway, aspartate => lysine (module M00016, complete in this genome):
1) L-Aspartate <=> 4-Phospho-L-aspartate. ATP + L-Aspartate <=> ADP + 4-Phospho-L-aspartate (R00480, EC 2.7.2.4). Catalysed by aspartate kinase: FOH10_30000.
2) 4-Phospho-L-aspartate <=> L-Aspartate 4-semialdehyde. L-Aspartate 4-semialdehyde + Orthophosphate + NADP+ <=> 4-Phospho-L-aspartate + NADPH + H+ (R02291, EC 1.2.1.11). Catalysed by aspartate-semialdehyde dehydrogenase: FOH10_29995.
3) L-Aspartate 4-semialdehyde <=> (2S,4S)-4-Hydroxy-2,3,4,5-tetrahydrodipicolinate. L-Aspartate 4-semialdehyde + Pyruvate <=> (2S,4S)-4-Hydroxy-2,3,4,5-tetrahydrodipicolinate + H2O (R10147, EC 4.3.3.7). Catalysed by 4-hydroxy-tetrahydrodipicolinate synthase: dapA (FOH10_20180), dapA (FOH10_24300).
4) (2S,4S)-4-Hydroxy-2,3,4,5-tetrahydrodipicolinate <=> 2,3,4,5-Tetrahydrodipicolinate. 2,3,4,5-Tetrahydrodipicolinate + NAD+ + H2O <=> (2S,4S)-4-Hydroxy-2,3,4,5-tetrahydrodipicolinate + NADH + H+ (R04198, EC 1.17.1.8). Catalysed by 4-hydroxy-tetrahydrodipicolinate reductase: FOH10_16050, FOH10_20320. Alternatively: 2,3,4,5-Tetrahydrodipicolinate + NADP+ + H2O <=> (2S,4S)-4-Hydroxy-2,3,4,5-tetrahydrodipicolinate + NADPH + H+ (R04199, EC 1.17.1.8). Catalysed by 4-hydroxy-tetrahydrodipicolinate reductase: FOH10_16050, FOH10_20320.
5) 2,3,4,5-Tetrahydrodipicolinate <=> N-Succinyl-2-L-amino-6-oxoheptanedioate. Succinyl-CoA + 2,3,4,5-Tetrahydrodipicolinate + H2O <=> CoA + N-Succinyl-2-L-amino-6-oxoheptanedioate (R04365, EC 2.3.1.117). Catalysed by 2,3,4,5-tetrahydropyridine-2,6-dicarboxylate N-succinyltransferase: dapD (FOH10_02920).
6) N-Succinyl-2-L-amino-6-oxoheptanedioate <=> N-Succinyl-LL-2,6-diaminoheptanedioate. N-Succinyl-LL-2,6-diaminoheptanedioate + 2-Oxoglutarate <=> N-Succinyl-2-L-amino-6-oxoheptanedioate + L-Glutamate (R04475, EC 2.6.1.17). Catalysed by acetylornithine/N-succinyldiaminopimelate aminotransferase: FOH10_09540; N-succinyldiaminopimelate aminotransferase: FOH10_27850.
7) N-Succinyl-LL-2,6-diaminoheptanedioate <=> LL-2,6-Diaminoheptanedioate. N-Succinyl-LL-2,6-diaminoheptanedioate + H2O <=> Succinate + LL-2,6-Diaminoheptanedioate (R02734, EC 3.5.1.18). Catalysed by succinyl-diaminopimelate desuccinylase: FOH10_02925, FOH10_23400.
8) LL-2,6-Diaminoheptanedioate <=> meso-2,6-Diaminoheptanedioate (R02735, EC 5.1.1.7). Catalysed by diaminopimelate epimerase: FOH10_19860.
9) meso-2,6-Diaminoheptanedioate <=> L-Lysine. meso-2,6-Diaminoheptanedioate <=> L-Lysine + CO2 (R00451, EC 4.1.1.20). Catalysed by diaminopimelate decarboxylase: FOH10_01920, FOH10_05265, FOH10_14225, lysA (FOH10_23755), lysA (FOH10_25065).

Gluconeogenesis, oxaloacetate => fructose-6P (module M00003, complete in this genome):
1) Oxaloacetate <=> Phosphoenolpyruvate. GTP + Oxaloacetate <=> GDP + Phosphoenolpyruvate + CO2 (R00431, EC 4.1.1.32). Catalysed by phosphoenolpyruvate carboxykinase (GTP): FOH10_17100, FOH10_32770. Alternatively: ITP + Oxaloacetate <=> IDP + Phosphoenolpyruvate + CO2 (R00726, EC 4.1.1.32). Catalysed by phosphoenolpyruvate carboxykinase (GTP): FOH10_17100, FOH10_32770.
2) Phosphoenolpyruvate <=> 2-Phospho-D-glycerate. Reaction R00658 (FOH10_01940), as in step 9 of module M00001.
3) 2-Phospho-D-glycerate <=> 3-Phospho-D-glycerate. Reaction R01518 (FOH10_34465), as in step 8 of module M00001.
4) 3-Phospho-D-glycerate <=> 3-Phospho-D-glyceroyl phosphate. Reaction R01512 (FOH10_17025), as in step 2 of module M00165.
5) 3-Phospho-D-glyceroyl phosphate <=> D-Glyceraldehyde 3-phosphate. Reaction R01061 (FOH10_06625, gap), as in step 3 of module M00165.
6) D-Glyceraldehyde 3-phosphate <=> Glycerone phosphate. Reaction R01015 (FOH10_17020), as in step 4 of module M00165.
7) Glycerone phosphate + D-Glyceraldehyde 3-phosphate <=> D-Fructose 1,6-bisphosphate. Reaction R01068 (fbaA), as in step 5 of module M00165.
8) D-Fructose 1,6-bisphosphate <=> D-Fructose 6-phosphate. Reaction R00762 (FOH10_13425, glpX), as in step 6 of module M00165.

C5 isoprenoid biosynthesis, non-mevalonate pathway (module M00096, complete in this genome):
1) D-Glyceraldehyde 3-phosphate + Pyruvate <=> 1-Deoxy-D-xylulose 5-phosphate. Pyruvate + D-Glyceraldehyde 3-phosphate <=> 1-Deoxy-D-xylulose 5-phosphate + CO2 (R05636, EC 2.2.1.7). Catalysed by 1-deoxy-D-xylulose-5-phosphate synthase: dxs (FOH10_18585).
2) 1-Deoxy-D-xylulose 5-phosphate <=> 2-C-Methyl-D-erythritol 4-phosphate. 2-C-Methyl-D-erythritol 4-phosphate + NADP+ <=> 1-Deoxy-D-xylulose 5-phosphate + NADPH + H+ (R05688, EC 1.1.1.267). Catalysed by 1-deoxy-D-xylulose-5-phosphate reductoisomerase: FOH10_21030.
3) 2-C-Methyl-D-erythritol 4-phosphate <=> 4-(Cytidine 5'-diphospho)-2-C-methyl-D-erythritol. 2-C-Methyl-D-erythritol 4-phosphate + CTP <=> 4-(Cytidine 5'-diphospho)-2-C-methyl-D-erythritol + Diphosphate (R05633, EC 2.7.7.60). Catalysed by 2-C-methyl-D-erythritol 4-phosphate cytidylyltransferase: FOH10_29005.
4) 4-(Cytidine 5'-diphospho)-2-C-methyl-D-erythritol <=> 2-Phospho-4-(cytidine 5'-diphospho)-2-C-methyl-D-erythritol. 4-(Cytidine 5'-diphospho)-2-C-methyl-D-erythritol + ATP <=> 2-Phospho-4-(cytidine 5'-diphospho)-2-C-methyl-D-erythritol + ADP (R05634, EC 2.7.1.148). Catalysed by 4-diphosphocytidyl-2-C-methyl-D-erythritol kinase: FOH10_01720.
5) 2-Phospho-4-(cytidine 5'-diphospho)-2-C-methyl-D-erythritol <=> 2-C-Methyl-D-erythritol 2,4-cyclodiphosphate. 2-Phospho-4-(cytidine 5'-diphospho)-2-C-methyl-D-erythritol <=> 2-C-Methyl-D-erythritol 2,4-cyclodiphosphate + CMP (R05637, EC 4.6.1.12). Catalysed by 2-C-methyl-D-erythritol 2,4-cyclodiphosphate synthase: FOH10_29010.
6) 2-C-Methyl-D-erythritol 2,4-cyclodiphosphate <=> 1-Hydroxy-2-methyl-2-butenyl 4-diphosphate. 2-C-Methyl-D-erythritol 2,4-cyclodiphosphate + 2 Reduced ferredoxin <=> 1-Hydroxy-2-methyl-2-butenyl 4-diphosphate + H2O + 2 Oxidized ferredoxin (R08689, EC 1.17.7.1). Catalysed by (E)-4-hydroxy-3-methylbut-2-enyl-diphosphate synthase: ispG (FOH10_21010). Alternatively: 1-Hydroxy-2-methyl-2-butenyl 4-diphosphate + H2O + Oxidized flavodoxin <=> 2-C-Methyl-D-erythritol 2,4-cyclodiphosphate + Reduced flavodoxin (R10859, EC 1.17.7.3). Catalysed by (E)-4-hydroxy-3-methylbut-2-enyl-diphosphate synthase: ispG.
7) 1-Hydroxy-2-methyl-2-butenyl 4-diphosphate <=> Isopentenyl diphosphate. 1-Hydroxy-2-methyl-2-butenyl 4-diphosphate + 2 Reduced ferredoxin + 2 H+ <=> Isopentenyl diphosphate + 2 Oxidized ferredoxin + H2O (R05884, EC 1.17.7.4). Catalysed by 4-hydroxy-3-methylbut-2-en-1-yl diphosphate reductase: FOH10_02555.
8) Isopentenyl diphosphate <=> Dimethylallyl diphosphate (R01123, EC 5.3.3.2). Catalysed by isopentenyl-diphosphate Delta-isomerase: FOH10_09620.

Heme biosynthesis, bacteria, glutamyl-tRNA => coproporphyrin III => heme (module M00926, complete in this genome):
1) L-Glutamyl-tRNA(Glu) <=> (S)-4-Amino-5-oxopentanoate. L-Glutamyl-tRNA(Glu) + NADPH + H+ <=> (S)-4-Amino-5-oxopentanoate + tRNA(Glu) + NADP+ (R04109, EC 1.2.1.70). Catalysed by glutamyl-tRNA reductase: FOH10_34580.
2) (S)-4-Amino-5-oxopentanoate <=> 5-Aminolevulinate. 5-Aminolevulinate <=> (S)-4-Amino-5-oxopentanoate (R02272, EC 5.4.3.8). Catalysed by glutamate-1-semialdehyde 2,1-aminomutase: hemL (FOH10_00010), FOH10_11390.
3) 5-Aminolevulinate <=> Porphobilinogen. 2 5-Aminolevulinate <=> Porphobilinogen + 2 H2O (R00036, EC 4.2.1.24). Catalysed by porphobilinogen synthase: hemB (FOH10_34615).
4) Porphobilinogen <=> Hydroxymethylbilane. 4 Porphobilinogen + H2O <=> Hydroxymethylbilane + 4 Ammonia (R00084, EC 2.5.1.61). Catalysed by hydroxymethylbilane synthase: hemC (FOH10_34585).
5) Hydroxymethylbilane <=> Uroporphyrinogen III. Hydroxymethylbilane <=> Uroporphyrinogen III + H2O (R03165, EC 4.2.1.75). Catalysed by uroporphyrinogen III methyltransferase / synthase: FOH10_34590.
6) Uroporphyrinogen III <=> Coproporphyrinogen III. Uroporphyrinogen III <=> Coproporphyrinogen III + 4 CO2 (R03197, EC 4.1.1.37). Catalysed by uroporphyrinogen decarboxylase: hemE (FOH10_18560).
7) Coproporphyrinogen III <=> Coproporphyrin III. Coproporphyrinogen III + 3 Oxygen <=> Coproporphyrin III + 3 Hydrogen peroxide (R04178, EC 1.3.3.15). Catalysed by protoporphyrinogen/coproporphyrinogen III oxidase: FOH10_18555.
8) Coproporphyrin III <=> Fe-coproporphyrin III. Fe-coproporphyrin III + 2 H+ <=> Coproporphyrin III + Fe2+ (R11329, EC 4.99.1.9). Catalysed by protoporphyrin/coproporphyrin ferrochelatase: FOH10_14735.
9) Fe-coproporphyrin III <=> Heme. Fe-coproporphyrin III + 2 Hydrogen peroxide <=> Heme + 2 CO2 + 4 H2O (R11522, EC 1.3.98.5). Catalysed by hydrogen peroxide-dependent heme synthase: FOH10_18550.

Deoxyribonucleotide biosynthesis, ADP/GDP/CDP/UDP => dATP/dGTP/dCTP/dUTP (module M00053, complete in this genome):
1) ADP <=> dADP. dADP + Thioredoxin disulfide + H2O <=> Thioredoxin + ADP (R02017, EC 1.17.4.1). Catalysed by ribonucleoside-diphosphate reductase alpha chain: nrdE (FOH10_22270); ribonucleoside-diphosphate reductase beta chain: nrdF (FOH10_22240).
2) dADP <=> dATP. ATP + dADP <=> ADP + dATP (R01137, EC 2.7.4.6). Catalysed by nucleoside-diphosphate kinase: FOH10_22865.
3) New starting compound: GDP <=> dGDP. dGDP + Thioredoxin disulfide + H2O <=> GDP + Thioredoxin (R02019, EC 1.17.4.1). Catalysed by ribonucleoside-diphosphate reductase alpha chain: nrdE; ribonucleoside-diphosphate reductase beta chain: nrdF.
4) dGDP <=> dGTP. ATP + dGDP <=> ADP + dGTP (R01857, EC 2.7.4.6). Catalysed by nucleoside-diphosphate kinase: FOH10_22865.
5) New starting compound: CDP <=> dCDP. dCDP + Thioredoxin disulfide + H2O <=> Thioredoxin + CDP (R02024, EC 1.17.4.1). Catalysed by ribonucleoside-diphosphate reductase alpha chain: nrdE; ribonucleoside-diphosphate reductase beta chain: nrdF.
6) dCDP <=> dCTP. ATP + dCDP <=> ADP + dCTP (R02326, EC 2.7.4.6). Catalysed by nucleoside-diphosphate kinase: FOH10_22865.
7) New starting compound: UDP <=> dUDP. dUDP + Thioredoxin disulfide + H2O <=> Thioredoxin + UDP (R02018, EC 1.17.4.1). Catalysed by ribonucleoside-diphosphate reductase alpha chain: nrdE; ribonucleoside-diphosphate reductase beta chain: nrdF.
8) dUDP <=> dUTP. ATP + dUDP <=> ADP + dUTP (R02331, EC 2.7.4.6). Catalysed by nucleoside-diphosphate kinase: FOH10_22865.

Siroheme biosynthesis, glutamyl-tRNA => siroheme (module M00846, complete in this genome):
1) L-Glutamyl-tRNA(Glu) <=> (S)-4-Amino-5-oxopentanoate. Reaction R04109 (FOH10_34580), as in step 1 of module M00926.
2) (S)-4-Amino-5-oxopentanoate <=> 5-Aminolevulinate. Reaction R02272 (hemL, FOH10_11390), as in step 2 of module M00926.
3) 5-Aminolevulinate <=> Porphobilinogen. Reaction R00036 (hemB), as in step 3 of module M00926.
4) Porphobilinogen <=> Hydroxymethylbilane. Reaction R00084 (hemC), as in step 4 of module M00926.
5) Hydroxymethylbilane <=> Uroporphyrinogen III. Reaction R03165 (FOH10_34590), as in step 5 of module M00926.
6) Uroporphyrinogen III <=> Precorrin 2. 2 S-Adenosyl-L-methionine + Uroporphyrinogen III <=> 2 S-Adenosyl-L-homocysteine + Precorrin 2 (R03194, EC 2.1.1.107). Catalysed by uroporphyrin-III C-methyltransferase / precorrin-2 dehydrogenase / sirohydrochlorin ferrochelatase: cobA (FOH10_20805); uroporphyrinogen III methyltransferase / synthase: FOH10_34590.
7) Precorrin 2 <=> Sirohydrochlorin. Precorrin 2 + NAD+ <=> Sirohydrochlorin + NADH + H+ (R03947, EC 1.3.1.76). Catalysed by uroporphyrin-III C-methyltransferase / precorrin-2 dehydrogenase / sirohydrochlorin ferrochelatase: cobA.
8) Sirohydrochlorin <=> Siroheme. Siroheme + 2 H+ <=> Fe2+ + Sirohydrochlorin (R02864, EC 4.99.1.4). Catalysed by uroporphyrin-III C-methyltransferase / precorrin-2 dehydrogenase / sirohydrochlorin ferrochelatase: cobA.

UDP-MurNAc biosynthesis, Fru-6P => UDP-MurNAc (module M00995, complete in this genome):
1) D-Fructose 6-phosphate <=> D-Glucosamine 6-phosphate. L-Glutamine + D-Fructose 6-phosphate <=> L-Glutamate + D-Glucosamine 6-phosphate (R00768, EC 2.6.1.16). Catalysed by glutamine---fructose-6-phosphate transaminase (isomerizing): glmS (FOH10_19525), glmS (FOH10_26255).
2) D-Glucosamine 6-phosphate <=> alpha-D-Glucosamine 1-phosphate. alpha-D-Glucosamine 1-phosphate <=> D-Glucosamine 6-phosphate (R02060, EC 5.4.2.10). Catalysed by phosphoglucosamine mutase: FOH10_26315.
3) alpha-D-Glucosamine 1-phosphate <=> N-Acetyl-alpha-D-glucosamine 1-phosphate. Acetyl-CoA + alpha-D-Glucosamine 1-phosphate <=> CoA + N-Acetyl-alpha-D-glucosamine 1-phosphate (R05332, EC 2.3.1.157). Catalysed by bifunctional UDP-N-acetylglucosamine pyrophosphorylase / glucosamine-1-phosphate N-acetyltransferase: glmU (FOH10_01845).
4) N-Acetyl-alpha-D-glucosamine 1-phosphate <=> UDP-N-acetyl-alpha-D-glucosamine. UTP + N-Acetyl-alpha-D-glucosamine 1-phosphate <=> Diphosphate + UDP-N-acetyl-alpha-D-glucosamine (R00416, EC 2.7.7.23). Catalysed by bifunctional UDP-N-acetylglucosamine pyrophosphorylase / glucosamine-1-phosphate N-acetyltransferase: glmU.
5) UDP-N-acetyl-alpha-D-glucosamine <=> UDP-N-acetyl-3-(1-carboxyvinyl)-D-glucosamine. Phosphoenolpyruvate + UDP-N-acetyl-alpha-D-glucosamine <=> UDP-N-acetyl-3-(1-carboxyvinyl)-D-glucosamine + Orthophosphate (R00660, EC 2.5.1.7). Catalysed by UDP-N-acetylglucosamine 1-carboxyvinyltransferase: murA (FOH10_24935).
6) UDP-N-acetyl-3-(1-carboxyvinyl)-D-glucosamine <=> UDP-N-acetylmuramate. UDP-N-acetylmuramate + NAD+ <=> UDP-N-acetyl-3-(1-carboxyvinyl)-D-glucosamine + NADH + H+ (R03191, EC 1.3.1.98). Catalysed by UDP-N-acetylmuramate dehydrogenase: FOH10_34185. Alternatively: UDP-N-acetylmuramate + NADP+ <=> UDP-N-acetyl-3-(1-carboxyvinyl)-D-glucosamine + NADPH + H+ (R03192, EC 1.3.1.98). Catalysed by UDP-N-acetylmuramate dehydrogenase: FOH10_34185.
